Glycerolipid metabolism in Lachnospira eligens
Subsystem of 39485.0 (lanl/friendlyNets), a genome-scale metabolic model of Lachnospira eligens. It holds 3 reactions and 5 genes.
The model file names no subsystems; reactions are grouped by the subsystem or pathway that their identifiers have in BiGG, VMH, KEGG or MetaCyc, so a group may be only a fragment of its pathway.

1. ATP:glycerol 3-phosphotransferase (rxn00615_c0), EC 2.7.1.30
   ATP + Glycerol → ADP + H+ + Glycerol-3-phosphate  (cytosol)
   Genes: UEA96758.1

2. Glycerol:NAD+ oxidoreductase (rxn00763_c0), EC 1.1.1.-, 1.1.1.1, 1.1.1.21
   NAD + Glycerol ⇌ NADH + H+ + D-Glyceraldehyde  (cytosol)
   Genes: UEA97567.1 or UEA97952.1 or UEA98452.1

3. D-Glyceraldehyde:NAD+ oxidoreductase (rxn01286_c0), EC 1.2.1.3
   H2O + NAD + D-Glyceraldehyde → NADH + 2 H+ + Glycerate  (cytosol)
   Genes: UEA97568.1

Genes: UEA96758.1, UEA97567.1, UEA97952.1, UEA98452.1, UEA97568.1